Citric acid cycle in an organism or community that the file does not name
Subsystem of Psychrobacter_sp_A19_bc63_testmultiplegenomes (TheMEMOLab/SalmonMicrobialGenomeAtlas_SMGA), a genome-scale metabolic model of an organism or community that the file does not name. It holds 17 reactions and 23 genes.

- Citrate ⇌ cis-Aconitate + Water in the cytosol. aconitase (half-reaction A, Citrate hydro-lyase) (EC 4.2.1.3), encoded by (Psychrobacter_sp._A19_bc63__testmultiplegenomes.RAST.CDS.3304 or Psychrobacter_sp._A19_bc63__testmultiplegenomes.RAST.CDS.3303 or Psychrobacter_sp._A19_bc63__testmultiplegenomes.RAST.CDS.3302) or (Psychrobacter_sp._A19_bc63__testmultiplegenomes.RAST.CDS.879 or Psychrobacter_sp._A19_bc63__testmultiplegenomes.RAST.CDS.878).
- cis-Aconitate + Water ⇌ Isocitrate in the cytosol. aconitase (half-reaction B, Isocitrate hydro-lyase) (EC 4.2.1.3), encoded by (Psychrobacter_sp._A19_bc63__testmultiplegenomes.RAST.CDS.3304 or Psychrobacter_sp._A19_bc63__testmultiplegenomes.RAST.CDS.3303 or Psychrobacter_sp._A19_bc63__testmultiplegenomes.RAST.CDS.3302) or (Psychrobacter_sp._A19_bc63__testmultiplegenomes.RAST.CDS.878 or Psychrobacter_sp._A19_bc63__testmultiplegenomes.RAST.CDS.879).
- Isocitrate → glyoxylate + Succinate in the cytosol. Isocitrate lyase (EC 4.1.3.1), encoded by Psychrobacter_sp._A19_bc63__testmultiplegenomes.RAST.CDS.2517.
- Flavin adenine dinucleotide oxidized + Succinate ⇌ Flavin adenine dinucleotide reduced + Fumarate in the cytosol. succinate dehydrogenase (EC 1.3.5.1), encoded by Psychrobacter_sp._A19_bc63__testmultiplegenomes.RAST.CDS.3688 or Psychrobacter_sp._A19_bc63__testmultiplegenomes.RAST.CDS.3687.
- Fumarate + Menaquinol 8 → Menaquinone 8 + Succinate in the cytosol. fumarate reductase, encoded by Psychrobacter_sp._A19_bc63__testmultiplegenomes.RAST.CDS.3688 and Psychrobacter_sp._A19_bc63__testmultiplegenomes.RAST.CDS.3687.
- Ubiquinone-8 + Succinate → Fumarate + Ubiquinol-8 in the cytosol. succinate dehydrogenase (irreversible), encoded by (Psychrobacter_sp._A19_bc63__testmultiplegenomes.RAST.CDS.3688 and Psychrobacter_sp._A19_bc63__testmultiplegenomes.RAST.CDS.3687) or (Psychrobacter_sp._A19_bc63__testmultiplegenomes.RAST.CDS.3694 or Psychrobacter_sp._A19_bc63__testmultiplegenomes.RAST.CDS.822) or (Psychrobacter_sp._A19_bc63__testmultiplegenomes.RAST.CDS.3692 or Psychrobacter_sp._A19_bc63__testmultiplegenomes.RAST.CDS.3690 or Psychrobacter_sp._A19_bc63__testmultiplegenomes.RAST.CDS.3691).
- 2-Demethylmenaquinol 8 + Fumarate → 2-Demethylmenaquinone 8 + Succinate in the cytosol. fumarate reductase (EC 1.3.99.1), encoded by Psychrobacter_sp._A19_bc63__testmultiplegenomes.RAST.CDS.3687 and Psychrobacter_sp._A19_bc63__testmultiplegenomes.RAST.CDS.3688.
- ATP + Coenzyme A + Succinate ⇌ ADP + hydrogenphosphate + Succinyl-CoA in the cytosol. succinyl-CoA synthetase (ADP-forming) (EC 6.2.1.5), encoded by Psychrobacter_sp._A19_bc63__testmultiplegenomes.RAST.CDS.3700 and Psychrobacter_sp._A19_bc63__testmultiplegenomes.RAST.CDS.3699.
- dihydrolipoamide + Succinyl-CoA → S-Succinyldihydrolipoamide + Coenzyme A in the cytosol. succinyl-CoA:enzyme N6-(dihydrolipoyl)lysine S-succinyltransferase, irreversible, encoded by Psychrobacter_sp._A19_bc63__testmultiplegenomes.RAST.CDS.3696.
- 3-Carboxy-1-hydroxypropyl-ThPP + lipoamide ⇌ S-Succinyldihydrolipoamide + Thiamine diphosphate in the cytosol. 3-Carboxy-1-hydroxypropyl-ThPP:lipoamide, encoded by Psychrobacter_sp._A19_bc63__testmultiplegenomes.RAST.CDS.3695.
- 2-Oxoglutarate + proton + Thiamine diphosphate → 3-Carboxy-1-hydroxypropyl-ThPP + Carbon dioxide in the cytosol. 2-oxoglutarate dehydrogenase, encoded by Psychrobacter_sp._A19_bc63__testmultiplegenomes.RAST.CDS.3695.
- Fumarate + Ubiquinol-8 → Ubiquinone-8 + Succinate in the cytosol. fumarate reductase, no gene assigned.
- Fumarate + Water ⇌ L-malate in the cytosol. Fumarase (EC 4.2.1.2), encoded by Psychrobacter_sp._A19_bc63__testmultiplegenomes.RAST.CDS.2559.
- L-malate + Nicotinamide adenine dinucleotide ⇌ proton + Nicotinamide adenine dinucleotide - reduced + Oxaloacetate in the cytosol. Malate Dehydrogenase (EC 1.1.1.299, 1.1.1.37), encoded by Psychrobacter_sp._A19_bc63__testmultiplegenomes.RAST.CDS.2779 or Psychrobacter_sp._A19_bc63__testmultiplegenomes.RAST.CDS.2777 or Psychrobacter_sp._A19_bc63__testmultiplegenomes.RAST.CDS.2778.
- Citrate + Coenzyme A + proton ⇌ Acetyl-CoA + Water + Oxaloacetate in the cytosol. Oxaloacetate synthase, reversible, encoded by Psychrobacter_sp._A19_bc63__testmultiplegenomes.RAST.CDS.3685.
- L-malate + Nicotinamide adenine dinucleotide → Carbon dioxide + Nicotinamide adenine dinucleotide - reduced + Pyruvate in the cytosol. malic enzyme (NAD) (EC 1.1.1.38, 1.1.1.39), encoded by Psychrobacter_sp._A19_bc63__testmultiplegenomes.RAST.CDS.1361.
- Flavin adenine dinucleotide reduced + Ubiquinone-8 ⇌ Flavin adenine dinucleotide oxidized + Ubiquinol-8 in the cytosol. succinate dehyrdogenase, encoded by Psychrobacter_sp._A19_bc63__testmultiplegenomes.RAST.CDS.3687 or Psychrobacter_sp._A19_bc63__testmultiplegenomes.RAST.CDS.3688.